Caulobacter_AP07_pacbio.gbk_genome_proteins_newids (pranjan77/syncom_tests): Lipid Metabolism
Organism: an organism or community that the file does not name
7 reactions and 1 gene.
The model file names no subsystems; reactions are grouped by the subsystem or pathway that their identifiers have in BiGG, VMH, KEGG or MetaCyc, so a group may be only a fragment of its pathway.

- D-Glucarate [extracellular space] ⇌ D-Glucarate [cytosol]. Transport by Glut-5 Transporter into Extracellular Space, no gene assigned.
- Sn-Glycero-3-phosphocholine + H2O → Choline + Glycerol 3-phosphate + H+ in the extracellular space. Glycerophosphodiester phosphodiesterase (Glycerophosphocholine), encoded by Caulobacter_AP07_pacbio_PROKKA_00630.
- Glycerophosphoglycerol + H2O → Glycerol 3-phosphate + Glycerol + H+ in the extracellular space. Glycerophosphodiester phosphodiesterase (Glycerophosphoethanolamine), encoded by Caulobacter_AP07_pacbio_PROKKA_00630.
- Glycerophosphoserine + H2O → Glycerol 3-phosphate + H+ + L-Serine in the extracellular space. Glycerophosphodiester phosphodiesterase (Glycerophosphoserine), encoded by Caulobacter_AP07_pacbio_PROKKA_00630.
- H2O + NAD+ ⇌ AMP + NMN + 2 H+ in the cytosol. NAD diphosphatase, peroxisomal, no gene assigned.
- Dihydrolipoamide + Isobutyryl-CoA ⇌ S-(2-Methylpropanoyl)-dihydrolipoamide + CoA + H+ in the cytosol. 2-methylpropanoyl-CoA enzyme N6-dihydrolipoyllysine, no gene assigned.
- S-(2-Methylpropanoyl)-dihydrolipoamide + CoA + H+ ⇌ Dihydrolipoamide + Isobutyryl-CoA in the cytosol. BKDC, no gene assigned.